One subsystem of CG (cumbof/muODE), a genome-scale metabolic model of an organism or community that the file does not name: 7 reactions and 15 genes.

1. L-Arginine iminohydrolase, EC 3.5.3.6
   H2O + L-Arginine => NH3 + Citrulline  (cytosol)
   Genes: CP102272_1_519
   KEGG R00552; MetaNetX MNXR95941

2. glutamine racemase, EC 5.1.1.10, 5.1.1.1
   L-Glutamine <=> D-Glutamine  (cytosol)
   Genes: CP102272_1_2272 or CP102272_1_2356 or CP102272_1_2818 or CP102272_1_345 or CP102272_1_3460 or CP102272_1_3688 or CP102272_1_4278 or CP102272_1_501 or CP102272_1_5413 or CP102272_1_5432 or CP102272_1_5495 or CP102272_1_904
   KEGG R00579; MetaNetX MNXR106589

3. serine racemase, EC 5.1.1.10, 5.1.1.1
   L-Serine <=> D-Serine  (cytosol)
   Genes: CP102272_1_2272 or CP102272_1_2356 or CP102272_1_2818 or CP102272_1_345 or CP102272_1_3460 or CP102272_1_3688 or CP102272_1_4278 or CP102272_1_501 or CP102272_1_5413 or CP102272_1_5432 or CP102272_1_5495 or CP102272_1_904
   KEGG R00589; MetaNetX MNXR104348

4. ornithine racemase, EC 5.1.1.10, 5.1.1.1
   Ornithine <=> D-Ornithine  (cytosol)
   Genes: CP102272_1_2272 or CP102272_1_2356 or CP102272_1_2818 or CP102272_1_345 or CP102272_1_3460 or CP102272_1_3688 or CP102272_1_4278 or CP102272_1_501 or CP102272_1_5413 or CP102272_1_5432 or CP102272_1_5495 or CP102272_1_904
   KEGG R00672; MetaNetX MNXR106636

5. 2-Amino-3-mercaptopropionic acid racemase, EC 5.1.1.10, 5.1.1.1
   L-Cysteine <=> D-Cysteine  (cytosol)
   Genes: CP102272_1_2272 or CP102272_1_2356 or CP102272_1_2818 or CP102272_1_345 or CP102272_1_3460 or CP102272_1_3688 or CP102272_1_4278 or CP102272_1_501 or CP102272_1_5413 or CP102272_1_5432 or CP102272_1_5495 or CP102272_1_904
   KEGG R00903; MetaNetX MNXR106740

6. Carbamoyl-phosphate:L-ornithine carbamoyltransferase, EC 2.1.3.3
   Carbamoylphosphate + Ornithine => Phosphate + H+ + Citrulline  (cytosol)
   Genes: CP102272_1_3926 or CP102272_1_520
   KEGG R01398; MetaNetX MNXR102137

7. amino-acid racemase, EC 5.1.1.10, 5.1.1.1
   L-Amino acid <=> D-Amino acid  (cytosol)
   Genes: CP102272_1_2272 or CP102272_1_2356 or CP102272_1_2818 or CP102272_1_345 or CP102272_1_3460 or CP102272_1_3688 or CP102272_1_4278 or CP102272_1_501 or CP102272_1_5413 or CP102272_1_5432 or CP102272_1_5495 or CP102272_1_904
   KEGG R01265; MetaNetX MNXR106895

Subsystem: L-ornithine degradation II (Stickland reaction)